KBase model GCF_000092245.1: Glycolysis / Gluconeogenesis
Organism: Arcobacter nitrofigilis DSM 7299
19 reactions and 24 genes.
The model file names no subsystems; reactions are grouped by the subsystem or pathway that their identifiers have in BiGG, VMH, KEGG or MetaCyc, so a group may be only a fragment of its pathway.

1. ATP:oxaloacetate carboxy-lyase (transphosphorylating;phosphoenolpyruvate-forming), EC 4.1.1.49
   ATP + Oxaloacetate => ADP + CO2 + Phosphoenolpyruvate  (cytosol)
   Genes: ARNIT_RS08530
   KEGG R00341

2. ATP:pyruvate 2-O-phosphotransferase, EC 2.7.1.40
   ATP + Pyruvate <=> ADP + Phosphoenolpyruvate + H+  (cytosol)
   Genes: ARNIT_RS13900 and ARNIT_RS05180 and ARNIT_RS14755
   KEGG R00200

3. 2-phospho-D-glycerate hydro-lyase (phosphoenolpyruvate-forming), EC 4.2.1.11
   2-Phospho-D-glycerate <=> H2O + Phosphoenolpyruvate  (cytosol)
   Genes: ARNIT_RS14865
   KEGG R00658

4. D-Glyceraldehyde-3-phosphate:NAD+ oxidoreductase(phosphorylating), EC 1.2.1.12, 1.2.1.59
   NAD + Phosphate + Glyceraldehyde3-phosphate <=> NADH + H+ + 1,3-Bisphospho-D-glycerate  (cytosol)
   Genes: ARNIT_RS02120
   KEGG R01061

5. ATP:3-phospho-D-glycerate 1-phosphotransferase, EC 2.7.2.3
   ATP + 3-Phosphoglycerate <=> ADP + 1,3-Bisphospho-D-glycerate  (cytosol)
   Genes: ARNIT_RS02125
   KEGG R01512

6. 3-Phospho-D-glyceroyl phosphate phosphohydrolase, EC 3.6.1.7
   H2O + 1,3-Bisphospho-D-glycerate => Phosphate + H+ + 3-Phosphoglycerate  (cytosol)
   Genes: ARNIT_RS01730
   KEGG R01515

7. 2-Phospho-D-glycerate 2,3-phosphomutase, EC 5.4.2.1, 5.4.2.11, 5.4.2.12
   2-Phospho-D-glycerate <=> 3-Phosphoglycerate  (cytosol)
   Genes: ARNIT_RS13160
   KEGG R01518

8. (S)-Lactate:NAD+ oxidoreductase, EC 1.1.1.27
   NAD + L-Lactate <=> NADH + Pyruvate + H+  (cytosol)
   Genes: ARNIT_RS07815
   KEGG R00703

9. pyruvate:thiamin diphosphate acetaldehydetransferase (decarboxylating), EC 1.2.4.1, 2.2.1.6, 4.1.1.1
   Pyruvate + TPP + H+ => CO2 + 2-Hydroxyethyl-ThPP  (cytosol)
   Genes: (ARNIT_RS08880 and ARNIT_RS08885) or ARNIT_RS13015
   KEGG R00014

10. 2-(alpha-Hydroxyethyl)thiamine diphosphate:lipoamide, EC 1.2.4.1
   Lipoamide + 2-Hydroxyethyl-ThPP <=> TPP + S-Acetyldihydrolipoamide  (cytosol)
   Genes: ARNIT_RS13015
   KEGG R03270

11. acetyl-CoA:enzyme N6-(dihydrolipoyl)lysine S-acetyltransferase, EC 2.3.1.12
   Acetyl-CoA + Dihydrolipoamide <=> CoA + S-Acetyldihydrolipoamide  (cytosol)
   Genes: ARNIT_RS13020
   KEGG R02569

12. D-glyceraldehyde-3-phosphate aldose-ketose-isomerase, EC 5.3.1.1
   Glyceraldehyde3-phosphate <=> Glycerone-phosphate  (cytosol)
   Genes: ARNIT_RS02130
   KEGG R01015

13. Ethanol:NAD+ oxidoreductase, EC 1.1.1.1, 1.1.1.71
   NAD + Ethanol <=> NADH + H+ + Acetaldehyde  (cytosol)
   Genes: ARNIT_RS14790 and ARNIT_RS06085
   KEGG R00754

14. Acetaldehyde:NAD+ oxidoreductase, EC 1.2.1.3, 1.2.1.5
   H2O + NAD + Acetaldehyde => NADH + Acetate + 2 H+  (cytosol)
   Genes: ARNIT_RS13950
   KEGG R00710

15. Acetate:CoA ligase (AMP-forming), EC 6.2.1.1
   ATP + CoA + Acetate <=> PPi + AMP + Acetyl-CoA + H+  (cytosol)
   Genes: ARNIT_RS15075
   KEGG R00235

16. alpha-D-Glucose 1-phosphate 1,6-phosphomutase, EC 5.4.2.2, 5.4.2.5
   Glucose-1-phosphate <=> D-glucose-6-phosphate  (cytosol)
   Genes: ARNIT_RS00520 and ARNIT_RS01065
   KEGG R08639

17. alpha-D-Glucose 6-phosphate ketol-isomerase, EC 5.1.3.15, 5.3.1.9
   D-glucose-6-phosphate <=> beta-D-Glucose 6-phosphate  (cytosol)
   Genes: ARNIT_RS01070 and ARNIT_RS01835
   KEGG R02739

18. beta-D-Glucose 6-phosphate ketol-isomerase, EC 5.3.1.9
   beta-D-Glucose 6-phosphate <=> D-fructose-6-phosphate  (cytosol)
   Genes: ARNIT_RS01070 and ARNIT_RS01835
   KEGG R03321

19. D-glyceraldehyde 3-phosphate:NADP+ oxidoreductase, EC 1.2.1.9
   H2O + NADP + Glyceraldehyde3-phosphate => NADPH + 2 H+ + 3-Phosphoglycerate  (cytosol)
   Genes: ARNIT_RS15430
   KEGG R01058